One subsystem of MGYG000311145.gff (ParkinsonLab/ChickenGIT_modeling), a genome-scale metabolic model of an organism or community that the file does not name: 3 reactions and 2 genes.

- Phosphate + Acetyl-CoA <-> CoA + Acetylphosphate in the cytosol. acetyl-CoA:phosphate acetyltransferase (EC 2.3.1.8), encoded by MGYG000311145_14_18815_19789.
- ATP + Acetate <-> ADP + Acetylphosphate in the cytosol. ATP:acetate phosphotransferase (EC 2.7.2.1), encoded by MGYG000311145_14_19819_21000.
- H+ + Acetyl-CoA + CO2 + 2 Reducedferredoxin <-> Pyruvate + CoA + 2 Oxidizedferredoxin in the cytosol. pyruvate ferredoxin oxidoreductase (EC 1.2.7.1), no gene assigned.

Subsystem: lactate fermentation to acetate, CO2 and hydrogen (Desulfovibrionales)